One subsystem of AGORA2 Enterococcus faecalis CH19, a genome-scale metabolic model of Enterococcus faecalis CH19, version 2.01: 11 reactions and 10 genes.

reaction | equation | compartment | EC | gene rule | PMID
aspartate kinase, irreversible | L-aspartate + ATP -> 4-Phospho-L-aspartate + ADP | cytosol | - | 1158627.3.414.peg | -
aspartate-semialdehyde dehydrogenase | L-Aspartate 4-semialdehyde + Nicotinamide adenine dinucleotide phosphate + hydrogenphosphate <-> 4-Phospho-L-aspartate + proton + Nicotinamide adenine dinucleotide phosphate - reduced | cytosol | 1.2.1.11 | 1158627.3.1163_2.peg | -
glycine cleavage complex | S-Aminomethyldihydrolipoylprotein + 5,6,7,8-Tetrahydrofolate -> Dihydrolipolprotein + 5,10-Methylenetetrahydrofolate + Ammonium | cytosol | 2.1.2.10 | UCS_RS15020 and unknown gene | -
glycine-cleavage complex | Dihydrolipolprotein + Nicotinamide adenine dinucleotide -> proton + Lipoylprotein + Nicotinamide adenine dinucleotide - reduced | cytosol | 1.8.1.4 | (UCS_RS15020 and unknown genes and UCS_RS15020 and unknown gene) | -
Glycine Hydroxymethyltransferase, Reversible | L-serine + 5,6,7,8-Tetrahydrofolate <-> Glycine + Water + 5,10-Methylenetetrahydrofolate | cytosol | 2.1.2.1 | 1158627.3.2233.peg | -
homoserine dehydrogenase (NADH) | L-homoserine + Nicotinamide adenine dinucleotide <-> L-Aspartate 4-semialdehyde + proton + Nicotinamide adenine dinucleotide - reduced | cytosol | 1.1.1.3 | 1158627.3.2142.peg | -
homoserine dehydrogenase (NADPH) | L-homoserine + Nicotinamide adenine dinucleotide phosphate <-> L-Aspartate 4-semialdehyde + proton + Nicotinamide adenine dinucleotide phosphate - reduced | cytosol | 1.1.1.3 | 1158627.3.2142.peg | -
homoserine kinase | ATP + L-homoserine -> ADP + proton + O-phosphonato-L-homoserine(2-) | cytosol | 2.7.1.39 | 1158627.3.2140_6.peg | -
Threonine Synthase | Water + O-phosphonato-L-homoserine(2-) -> hydrogenphosphate + L-threonine | cytosol | 4.2.3.1 | 1158627.3.2141.peg | -
3-Phospho-D-glycerateNAD+ 2-oxidoreductase | 3-Phospho-D-glycerate + Nicotinamide adenine dinucleotide <-> 3-phosphonatooxypyruvate(3-) + proton + Nicotinamide adenine dinucleotide - reduced | cytosol | 1.1.1.95 | 1158627.3.2685.peg or 1158627.3.2951.peg | -
serine-pyruvate aminotransferase | Pyruvate + L-serine <-> L-alanine + 3-hydroxypyruvate | cytosol | 2.6.1.51 | UCS_RS18005 and UCS_RS18005 | -

Genes: 1158627.3.1163_2.peg, 1158627.3.414.peg, UCS_RS15020, 1158627.3.2233.peg, 1158627.3.2142.peg, 1158627.3.2140_6.peg, 1158627.3.2685.peg, 1158627.3.2951.peg, UCS_RS18005, 1158627.3.2141.peg

Subsystem: Glycine, serine, alanine, and threonine metabolism